Path2Models BMID000000142827: Biotin metabolism
Organism: Helicobacter pylori (strain SouthAfrica7)
16 reactions and 10 genes.
The model assigns no subsystems; reactions are grouped by the KEGG pathway of their KEGG reaction, so a group may be only a fragment of its pathway. Arrows are two-way because the pipeline did not curate directions.

- H(+) + AMP + Holo-[carboxylase] ⇌ biotinyl-5'-AMP + Apo-[carboxylase] in the intracellular. Biotinyl-5'-AMP:apo-[carboxylase] ligase (AMP-forming) (EC 6.3.4.10, 6.3.4.11, 6.3.4.15, 6.3.4.9), encoded by HPSA_05555.
- H(+) + ATP + biotin ⇌ diphosphate(3-) + biotinyl-5'-AMP in the intracellular. biotin:CoA ligase (AMP-forming) (EC 6.2.1.11, 6.3.4.10, 6.3.4.11, 6.3.4.15, 6.3.4.9), encoded by HPSA_05555.
- 3 H(+) + dethiobiotin(1-) + ADP + phosphate ⇌ 7,8-diaminononanoate cation + CO(2) + ATP in the intracellular. 7,8-Diaminononanoate:carbon-dioxide cyclo-ligase (EC 6.3.3.3), encoded by HPSA_00135.
- H(+) + L-alanine zwitterion + pimeloyl-CoA(5-) ⇌ 8-amino-7-oxononanoic acid zwitterion + CoA + CO(2) in the intracellular. 6-Carboxyhexanoyl-CoA:L-alanine C-carboxyhexanoyltransferase (decarboxylating) (EC 2.3.1.47), encoded by HPSA_02800.
- 8-amino-7-oxononanoic acid zwitterion + S-adenosyl-L-methionine ⇌ 7,8-diaminononanoate cation + S-adenosyl-4-methylthio-2-oxobutanoate in the intracellular. S-Adenosyl-L-methionine:8-amino-7-oxononanoate aminotransferase (EC 2.6.1.62), encoded by HPSA_04900.
- 8-amino-7-oxononanoic acid zwitterion + CO(2) + holo-[acyl-carrier protein] ⇌ Pimelyl-[acyl-carrier protein] + L-alanine zwitterion in the intracellular. RXN-11484.c (EC 2.3.1.47), encoded by HPSA_02800.
- CO(2) + holo-[acyl-carrier protein] + 3-Ketopimeloyl-[acp] methyl ester ⇌ carboxyacetyl-[acyl-carrier protein] + Glutaryl-[acp] methyl ester in the intracellular. glutaryl-[acp]-methyl-ester:malonyl-[acyl-carrier protein] C-acyltransferase (decarboxylating) (EC 2.3.1.179, 2.3.1.41), encoded by HPSA_02580.
- H(+) + NADPH + Enoylglutaryl-[acp] methyl ester ⇌ NADP(+) + Glutaryl-[acp] methyl ester in the intracellular. glutaryl-[acp]-methyl-ester:NADP+ oxidoreductase (EC 1.3.1.10), encoded by HPSA_00980.
- H(+) + NADPH + 3-Ketoglutaryl-[acp] methyl ester ⇌ NADP(+) + 3-Hydroxyglutaryl-[acp] methyl ester in the intracellular. 3-hydroxyglutaryl-[acp]-methyl-ester:NADP+ oxidoreductase (EC 1.1.1.100), encoded by HPSA_02590.
- H2O + Enoylglutaryl-[acp] methyl ester ⇌ 3-Hydroxyglutaryl-[acp] methyl ester in the intracellular. 3-hydroxyglutaryl-[acp]-methyl-ester hydro-lyase (EC 4.2.1.59), encoded by HPSA_07505.
- H(+) + NADPH + 3-Ketopimeloyl-[acp] methyl ester ⇌ NADP(+) + 3-Hydroxypimeloyl-[acp] methyl ester in the intracellular. 3-hydroxypimeloyl-[acp]-methyl-ester:NADP+ oxidoreductase (EC 1.1.1.100), encoded by HPSA_02590.
- H2O + Enoylpimeloyl-[acp] methyl ester ⇌ 3-Hydroxypimeloyl-[acp] methyl ester in the intracellular. 3-hydroxypimeloyl-[acp]-methyl-ester hydro-lyase (EC 4.2.1.59), encoded by HPSA_07505.
- H(+) + NADPH + Enoylpimeloyl-[acp] methyl ester ⇌ Pimelyl-[acyl-carrier protein] methyl ester + NADP(+) in the intracellular. pimelyl-[acyl-carrier protein]-methyl-ester:NADP+ oxidoreductase (EC 1.3.1.10), encoded by HPSA_00980.
- H(+) + S-adenosyl-L-homocysteine + Malonyl-[acp] methyl ester ⇌ S-adenosyl-L-methionine + carboxyacetyl-[acyl-carrier protein] in the intracellular. S-adenosyl-L-methionine:malonyl-CoA O-methyltransferase (EC 2.1.1.197), encoded by HPSA_06165.
- 2 H(+) + dethiobiotin(1-) + 2 S-adenosyl-L-methionine + 2 e(-) + a sulfur acceptor ⇌ biotin + 2 5'-deoxyadenosine + 2 L-methionine zwitterion in the intracellular. dethiobiotin:sulfur sulfurtransferase (EC 2.8.1.6), encoded by HPSA_07455.
- CO(2) + holo-[acyl-carrier protein] + 3-Ketoglutaryl-[acp] methyl ester ⇌ carboxyacetyl-[acyl-carrier protein] + Malonyl-[acp] methyl ester in the intracellular. malonyl-[acyl-carrier protein]-methyl-ester:malonyl-[acyl-carrier protein] C-acyltransferase (EC 2.3.1.179, 2.3.1.41), encoded by HPSA_02580.

Genes: HPSA_05555, HPSA_07455, HPSA_00135, HPSA_04900, HPSA_02800, HPSA_06165, HPSA_02590, HPSA_07505, HPSA_00980, HPSA_02580